2-Acyl-sn-glycero-3-phosphoglycerol (N-C14:0) metabolism (SMP0680075)

Organism: Prevotella intermedia
Category: Metabolite Pathway / Metabolic
Propagated by homology from SMP0653532

Description
The metabolism of 1-Acyl-sn-glycero-3-phosphoethanolamine compounds represents a tightly coordinated sequence of biosynthetic and degradative processes that connect lipid metabolism with central carbon pathways such as glycolysis. The pathway typically begins with the formation of glycerol 3-phosphate, generated through the NADPH-dependent reduction of dihydroxyacetone phosphate (DHAP) by glycerol-3-phosphate dehydrogenase, linking the lipid pathway to glycolytic intermediates. This glycerol 3-phosphate then serves as a foundational scaffold for phospholipid biosynthesis. In the first acylation step, glycerol-3-phosphate acyltransferase transfers an acyl group from a corresponding acyl-CoA (such as lauroyl-, myristoyl-, or palmitoyl-CoA) to the sn-1 position, producing a lysophosphatidic acid (LysoPA) species. A second acyl chain, typically unsaturated, is added at the sn-2 position by 1-acylglycerol-3-phosphate O-acyltransferase, forming a fully acylated phosphatidic acid (PA). This PA is then activated by CDP-diglyceride synthetase using cytidine triphosphate (CTP) to yield CDP-diacylglycerol (CDP-DG), a key intermediate in the biosynthesis of phospholipids. Through the action of phosphatidylserine synthase, L-serine is incorporated to form phosphatidylserine (PS), which is subsequently decarboxylated by phosphatidylserine decarboxylase to produce phosphatidylethanolamine (PE). This PE can then undergo N-acylation of its ethanolamine headgroup, catalyzed by phospholipase A1, which transfers an additional acyl group (often saturated) from an acyl-CoA to form 1-Acyl-sn-glycero-3-phosphoethanolamine (N-acyl-PE). At this point, the N-acyl-PE molecule may function as a membrane-associated signaling or structural lipid. However, it can also be routed back into central metabolism. Glycerophosphoryl diester phosphodiesterase hydrolyzes the compound to yield 1-acyl-sn-glycerol 3-phosphate, ethanolamine, and a proton. The liberated ethanolamine is further catabolized by ethanolamine ammonia-lyase, which converts it into acetaldehyde and ammonia. Acetaldehyde is then oxidized by acetaldehyde dehydrogenase in the presence of NAD⁺ and Coenzyme A to form acetyl-CoA, a core metabolic intermediate that feeds directly into the TCA cycle or glycolysis via the acetyl-CoA.